Metabolic pathways - Microbulbifer pacificus (part 6 of 8)
KEGG pathway mpaf01100
Organism: Microbulbifer pacificus (Prokaryotes > Bacteria > other Gammaproteobacteria > Microbulbifer)
Projected from a reference pathway through KEGG orthologs, so not all of it need apply to this organism.

Further reactions
* Acetoacetyl-CoA <=> Acetoacetate. ATP + Acetoacetate + CoA <=> AMP + Diphosphate + Acetoacetyl-CoA (R01357, EC 6.2.1.16). Catalysed by acetoacetyl-CoA synthetase: R5R33_16020.
* Acetoacetyl-CoA <=> (S)-3-Hydroxybutanoyl-CoA. (S)-3-Hydroxybutanoyl-CoA + NADP+ <=> Acetoacetyl-CoA + NADPH + H+ (R01976, EC 1.1.1.157). Catalysed by 3-hydroxybutyryl-CoA dehydrogenase: R5R33_17175.
* (S)-3-Hydroxybutanoyl-CoA <=> (R)-3-Hydroxybutanoyl-CoA (R03276, EC 5.1.2.3). Catalysed by 3-hydroxyacyl-CoA dehydrogenase / enoyl-CoA hydratase / 3-hydroxybutyryl-CoA epimerase: R5R33_16335; 3-hydroxyacyl-CoA dehydrogenase / enoyl-CoA hydratase / 3-hydroxybutyryl-CoA epimerase / enoyl-CoA isomerase: fadB.
* Poly-beta-hydroxybutyrate <=> (R)-3-((R)-3-Hydroxybutanoyloxy)butanoate. Poly-beta-hydroxybutyrate + H2O <=> Poly[(R)-3-hydroxybutanoate]x + (R)-3-((R)-3-Hydroxybutanoyloxy)butanoate (R05118, EC 3.1.1.75). Catalysed by poly(3-hydroxybutyrate) depolymerase: R5R33_03265.
* Crotonoyl-CoA <=> Butanoyl-CoA. Butanoyl-CoA + NAD+ <=> Crotonoyl-CoA + NADH + H+ (R01171, EC 1.3.1.44). Catalysed by enoyl-[acyl-carrier protein] reductase / trans-2-enoyl-CoA reductase (NAD+): R5R33_05220.
* 3-Oxopropanoate <=> beta-Alanine. L-Alanine + 3-Oxopropanoate <=> Pyruvate + beta-Alanine (R00907, EC 2.6.1.18). Catalysed by beta-alanine--pyruvate transaminase: R5R33_08095, R5R33_11625.
* 3-Oxopropanoate <=> beta-Alanine. beta-Alanine + 2-Oxoglutarate <=> 3-Oxopropanoate + L-Glutamate (R00908, EC 2.6.1.19, 2.6.1.55). Catalysed by 4-aminobutyrate aminotransferase: R5R33_08845; taurine---2-oxoglutarate transaminase: R5R33_08825.
* Propanoyl-CoA <=> Propanoyl phosphate. Propanoyl-CoA + Orthophosphate <=> Propanoyl phosphate + CoA (R00921, EC 2.3.1.8). Catalysed by phosphate acetyltransferase: pta.
* Propanoyl-CoA <=> 2-Methylacetoacetyl-CoA. Propanoyl-CoA + Acetyl-CoA <=> CoA + 2-Methylacetoacetyl-CoA (R00927, EC 2.3.1.16). Catalysed by acetyl-CoA acyltransferase: fadA, R5R33_17560.
* Propanoyl-CoA <=> Enzyme N6-(S-propyldihydrolipoyl)lysine. Propanoyl-CoA + Enzyme N6-(dihydrolipoyl)lysine <=> CoA + Enzyme N6-(S-propyldihydrolipoyl)lysine (R10998, EC 2.3.1.168). Catalysed by 2-oxoisovalerate dehydrogenase E2 component (dihydrolipoyl transacylase): R5R33_00235, R5R33_09610.
* 2,5-Dichloro-4-oxohex-2-enedioate <=> 2,5-Dichloro-carboxymethylenebut-2-en-4-olide. 2,5-Dichloro-carboxymethylenebut-2-en-4-olide + H2O <=> 2,5-Dichloro-4-oxohex-2-enedioate (R06835, EC 3.1.1.45). Catalysed by carboxymethylenebutenolidase: R5R33_16255.
* L-Glutamate <=> L-Glutamine. L-Glutamine + H2O <=> L-Glutamate + Ammonia (R00256, EC 6.3.5.5). Catalysed by carbamoyl-phosphate synthase large subunit: carB; carbamoyl-phosphate synthase small subunit: carA.
* L-Glutamate <=> D-Glutamate (R00260, EC 5.1.1.3). Catalysed by glutamate racemase: murI (R5R33_00915).
* 2-Oxoglutarate <=> L-Glutamate. 2 L-Glutamate + NADP+ <=> L-Glutamine + 2-Oxoglutarate + NADPH + H+ (R00114, EC 1.4.1.13). Catalysed by glutamate synthase (NADPH) large chain: gltB; glutamate synthase (NADPH) small chain: R5R33_08425.
* L-Glutamate <=> (S)-1-Pyrroline-5-carboxylate. (S)-1-Pyrroline-5-carboxylate + NAD+ + 2 H2O <=> L-Glutamate + NADH + H+ (R00707, EC 1.2.1.88). Catalysed by 1-pyrroline-5-carboxylate dehydrogenase: R5R33_08830; RHH-type transcriptional regulator, proline utilization regulon repressor / proline dehydrogenase / delta 1-pyrroline-5-carboxylate dehydrogenase: putA.
* 2-Oxoglutarate <=> L-Glutamate. L-Glutamate + NAD+ + H2O <=> 2-Oxoglutarate + Ammonia + NADH + H+ (R00243, EC 1.4.1.2). Catalysed by glutamate dehydrogenase: R5R33_17220.
* (4R)-4-Hydroxy-2-oxoglutarate <=> L-erythro-4-Hydroxyglutamate. L-erythro-4-Hydroxyglutamate + 2-Oxoglutarate <=> (4R)-4-Hydroxy-2-oxoglutarate + L-Glutamate (R05052, EC 2.6.1.1). Catalysed by aspartate aminotransferase: R5R33_01450.
* L-erythro-4-Hydroxyglutamate <=> L-1-Pyrroline-3-hydroxy-5-carboxylate. L-1-Pyrroline-3-hydroxy-5-carboxylate + NAD+ + 2 H2O <=> L-erythro-4-Hydroxyglutamate + NADH + H+ (R04444, EC 1.2.1.88). Catalysed by 1-pyrroline-5-carboxylate dehydrogenase: R5R33_08830; RHH-type transcriptional regulator, proline utilization regulon repressor / proline dehydrogenase / delta 1-pyrroline-5-carboxylate dehydrogenase: putA.
* L-erythro-4-Hydroxyglutamate <=> L-1-Pyrroline-3-hydroxy-5-carboxylate. L-1-Pyrroline-3-hydroxy-5-carboxylate + NADP+ + 2 H2O <=> L-erythro-4-Hydroxyglutamate + NADPH + H+ (R04445, EC 1.2.1.88). Catalysed by 1-pyrroline-5-carboxylate dehydrogenase: R5R33_08830; RHH-type transcriptional regulator, proline utilization regulon repressor / proline dehydrogenase / delta 1-pyrroline-5-carboxylate dehydrogenase: putA.
* L-erythro-4-Hydroxyglutamate <=> L-4-Hydroxyglutamate semialdehyde. L-erythro-4-Hydroxyglutamate + NADH + H+ <=> L-4-Hydroxyglutamate semialdehyde + NAD+ + H2O (R05051, EC 1.2.1.88). Catalysed by 1-pyrroline-5-carboxylate dehydrogenase: R5R33_08830; RHH-type transcriptional regulator, proline utilization regulon repressor / proline dehydrogenase / delta 1-pyrroline-5-carboxylate dehydrogenase: putA.
* Glycine <=> L-2-Amino-3-oxobutanoic acid. Acetyl-CoA + Glycine <=> CoA + L-2-Amino-3-oxobutanoic acid (R00371, EC 2.3.1.29). Catalysed by glycine C-acetyltransferase: R5R33_03795.
* L-Threonine <=> L-2-Amino-3-oxobutanoic acid. L-Threonine + NAD+ <=> L-2-Amino-3-oxobutanoic acid + NADH + H+ (R01465, EC 1.1.1.103). Catalysed by threonine 3-dehydrogenase: tdh (R5R33_03800).
* Acetate <=> Acetyl adenylate. ATP + Acetate <=> Diphosphate + Acetyl adenylate (R00316, EC 6.2.1.1). Catalysed by acetyl-CoA synthetase: acsA, acs.
* Acetyl adenylate <=> Acetyl-CoA. Acetyl adenylate + CoA <=> AMP + Acetyl-CoA (R00236, EC 6.2.1.1). Catalysed by acetyl-CoA synthetase: acsA, acs.
* Acetaldehyde <=> Acetate. Acetaldehyde + NAD+ + H2O <=> Acetate + NADH + H+ (R00710, EC 1.2.1.3). Catalysed by aldehyde dehydrogenase (NAD+): R5R33_03785.
* Acetaldehyde <=> Acetate. Acetaldehyde + NADP+ + H2O <=> Acetate + NADPH + H+ (R00711, EC 1.2.1.-). Catalysed by aldehyde dehydrogenase: R5R33_11775.
* Acetaldehyde <=> Phosphonoacetaldehyde. Phosphonoacetaldehyde + H2O <=> Acetaldehyde + Orthophosphate (R00747, EC 3.11.1.1). Catalysed by phosphonoacetaldehyde hydrolase: R5R33_14730.
* Pyruvate <=> Acetyl-CoA. Pyruvate + CoA + NAD+ <=> Acetyl-CoA + CO2 + NADH + H+ (R00209, EC 1.2.1.104). Catalysed by pyruvate dehydrogenase E1 component subunit alpha: pdhA (R5R33_00245); pyruvate dehydrogenase E1 component subunit beta: R5R33_00240; pyruvate dehydrogenase E1 component: aceE (R5R33_05290); dihydrolipoyl dehydrogenase: lpdA; pyruvate dehydrogenase E2 component (dihydrolipoyllysine-residue acetyltransferase): aceF (R5R33_05285), R5R33_07880.
* Pyruvate <=> (R)-Lactate. (R)-Lactate + NAD+ <=> Pyruvate + NADH + H+ (R00704, EC 1.1.1.28). Catalysed by D-lactate dehydrogenase (quinone): dld (R5R33_15470); D-lactate dehydrogenase: R5R33_05015.
* L-Cysteate <=> 3-Sulfopyruvate. L-Cysteate + 2-Oxoglutarate <=> 3-Sulfopyruvate + L-Glutamate (R02433, EC 2.6.1.1). Catalysed by aspartate aminotransferase: R5R33_01450.
* D-Alanine <=> D-Alanyl-D-alanine. ATP + 2 D-Alanine <=> ADP + Orthophosphate + D-Alanyl-D-alanine (R01150, EC 6.3.2.4). Catalysed by D-alanine-D-alanine ligase: R5R33_12540.
* Pyruvate <=> Mercaptopyruvate. Mercaptopyruvate + Thioredoxin <=> Hydrogen sulfide + Pyruvate + Thioredoxin disulfide (R03105, EC 2.8.1.2). Catalysed by thiosulfate/3-mercaptopyruvate sulfurtransferase: R5R33_01175, R5R33_08400.
* L-Cysteine <=> D-Cysteine (R00903, EC 5.1.1.10). Catalysed by amino-acid racemase: R5R33_08935.
* D-Cysteine <=> Pyruvate. D-Cysteine + H2O <=> Hydrogen sulfide + Ammonia + Pyruvate (R01874, EC 4.4.1.15). Catalysed by D-cysteine desulfhydrase: R5R33_00710.
* 3-Sulfinylpyruvate <=> 3-Sulfino-L-alanine. 3-Sulfino-L-alanine + 2-Oxoglutarate <=> 3-Sulfinylpyruvate + L-Glutamate (R02619, EC 2.6.1.1). Catalysed by aspartate aminotransferase: R5R33_01450.
* L-Cysteine + [Enzyme]-cysteine <=> [Enzyme]-S-sulfanylcysteine. [Enzyme]-cysteine + L-Cysteine <=> [Enzyme]-S-sulfanylcysteine + L-Alanine (R07460, EC 2.8.1.7). Catalysed by cysteine desulfurase: R5R33_04610.
* Taurine <=> Sulfoacetaldehyde. Taurine + 2-Oxoglutarate <=> Sulfoacetaldehyde + L-Glutamate (R01684, EC 2.6.1.55). Catalysed by taurine---2-oxoglutarate transaminase: R5R33_08825.
* Pyruvate <=> (R)-Lactate. (R)-Lactate + Quinone <=> Pyruvate + Hydroquinone (R11591, EC 1.1.5.12). Catalysed by D-lactate dehydrogenase (quinone): dld.
* Mercaptopyruvate <=> L-Cysteine. L-Cysteine + 2-Oxoglutarate <=> Mercaptopyruvate + Glutamate (R00896, EC 2.6.1.1). Catalysed by aspartate aminotransferase: R5R33_01450.
* Phosphoenolpyruvate <=> Pyruvate. Nucleoside triphosphate + Pyruvate <=> NDP + Phosphoenolpyruvate (R02320, EC 2.7.1.40). Catalysed by pyruvate kinase: pyk.
* Oxaloacetate <=> L-Aspartate. L-Aspartate + H2O + Oxygen <=> Oxaloacetate + Ammonia + Hydrogen peroxide (R00357, EC 1.4.3.16). Catalysed by L-aspartate oxidase: nadB.
* Oxaloacetate <=> Pyruvate. Oxaloacetate + 2 Sodium cation <=> Pyruvate + CO2 + 2 Sodium cation (R12212, EC 7.2.4.2). Catalysed by oxaloacetate decarboxylase (Na+ extruding) subunit alpha: oadA (R5R33_03005); oxaloacetate decarboxylase (Na+ extruding) subunit gamma: R5R33_03010; carboxybiotin decarboxylase: R5R33_03000.
* Glyoxylate <=> Glycolate. Glycolate + NAD+ <=> Glyoxylate + NADH + H+ (R00717, EC 1.1.1.29). Catalysed by glycerate dehydrogenase: R5R33_05530.
* 2-Oxoglutarate <=> Succinyl-CoA. 2-Oxoglutarate + CoA + NAD+ <=> Succinyl-CoA + CO2 + NADH + H+ (R08549, EC 1.2.1.105). Catalysed by 2-oxoglutarate dehydrogenase E1 component: R5R33_04370; dihydrolipoyl dehydrogenase: lpdA; 2-oxoglutarate dehydrogenase E2 component (dihydrolipoamide succinyltransferase): odhB.
* L-Glutamine <=> D-Glutamine (R00579, EC 5.1.1.10). Catalysed by amino-acid racemase: R5R33_08935.
* (3S)-Citramalyl-CoA <=> Itaconyl-CoA. (3S)-Citramalyl-CoA <=> Itaconyl-CoA + H2O (R02491, EC 4.2.1.56). Catalysed by itaconyl-CoA hydratase: R5R33_01630.
* 5'-Methylthioadenosine <=> 5'-S-Methyl-5'-thioinosine. 5'-Methylthioadenosine + H2O <=> 5'-S-Methyl-5'-thioinosine + Ammonia (R09660, EC 3.5.4.31). Catalysed by 5-methylthioadenosine/S-adenosylhomocysteine deaminase: R5R33_02330.
* 2-Methylpropanoyl-CoA <=> 2-Methylprop-2-enoyl-CoA. 2-Methylpropanoyl-CoA + Acceptor <=> 2-Methylprop-2-enoyl-CoA + Reduced acceptor (R02661, EC 1.3.8.7). Catalysed by acyl-CoA dehydrogenase: R5R33_15835, R5R33_16370.
* 2-Methylprop-2-enoyl-CoA <=> (S)-3-Hydroxyisobutyryl-CoA. 2-Methylprop-2-enoyl-CoA + H2O <=> (S)-3-Hydroxyisobutyryl-CoA (R04224, EC 4.2.1.17). Catalysed by 3-hydroxyacyl-CoA dehydrogenase / enoyl-CoA hydratase / 3-hydroxybutyryl-CoA epimerase: R5R33_16335; 3-hydroxyacyl-CoA dehydrogenase / enoyl-CoA hydratase / 3-hydroxybutyryl-CoA epimerase / enoyl-CoA isomerase: fadB.
* (S)-3-Hydroxyisobutyrate <=> (S)-Methylmalonate semialdehyde. (S)-3-Hydroxyisobutyrate + NAD+ <=> (S)-Methylmalonate semialdehyde + NADH + H+ (R05066, EC 1.1.1.31). Catalysed by 3-hydroxyisobutyrate dehydrogenase: mmsB (R5R33_12350).
* (S)-Methylmalonate semialdehyde <=> Propanoyl-CoA. (S)-Methylmalonate semialdehyde + CoA + NAD+ <=> Propanoyl-CoA + CO2 + NADH + H+ (R00935, EC 1.2.1.27). Catalysed by malonate-semialdehyde dehydrogenase (acetylating) / methylmalonate-semialdehyde dehydrogenase: R5R33_11620.
* (S)-Methylmalonate semialdehyde <=> Methylmalonate. (S)-Methylmalonate semialdehyde + NAD+ + H2O <=> Methylmalonate + NADH + H+ (R03869, EC 1.2.1.3). Catalysed by aldehyde dehydrogenase (NAD+): R5R33_03785.
* (S)-Methylmalonate semialdehyde <=> L-3-Aminoisobutanoate. L-Alanine + (S)-Methylmalonate semialdehyde <=> Pyruvate + L-3-Aminoisobutanoate (R04187, EC 2.6.1.18). Catalysed by beta-alanine--pyruvate transaminase: R5R33_08095, R5R33_11625.
* 2-Methylpropanoyl-CoA <=> [Dihydrolipoyllysine-residue (2-methylpropanoyl)transferase] S-(2-methylpropanoyl)dihydrolipoyllysine. 2-Methylpropanoyl-CoA + Enzyme N6-(dihydrolipoyl)lysine <=> CoA + [Dihydrolipoyllysine-residue (2-methylpropanoyl)transferase] S-(2-methylpropanoyl)dihydrolipoyllysine (R02662, EC 2.3.1.168). Catalysed by 2-oxoisovalerate dehydrogenase E2 component (dihydrolipoyl transacylase): R5R33_00235, R5R33_09610.
* (9Z,12Z,15Z)-Octadecatrienoic acid <=> Phosphatidylcholine. Phosphatidylcholine + H2O <=> 1-Acyl-sn-glycero-3-phosphocholine + (9Z,12Z,15Z)-Octadecatrienoic acid (R07859, EC 3.1.1.4). Catalysed by phospholipase A1/A2: R5R33_14700.
* (9Z,12Z,15Z)-Octadecatrienoic acid <=> Phosphatidylcholine. Phosphatidylcholine + H2O <=> 2-Acyl-sn-glycero-3-phosphocholine + (9Z,12Z,15Z)-Octadecatrienoic acid (R07860, EC 3.1.1.32). Catalysed by phospholipase A1/A2: R5R33_14700.
* Phenylpyruvate <=> 2-Hydroxyphenylacetate. Phenylpyruvate + Oxygen <=> 2-Hydroxyphenylacetate + CO2 (R01372, EC 1.13.11.27). Catalysed by 4-hydroxyphenylpyruvate dioxygenase: hppD.
* 2-Phenylacetamide <=> Phenylacetic acid. 2-Phenylacetamide + H2O <=> Phenylacetic acid + Ammonia (R02540, EC 3.5.1.4). Catalysed by amidase: R5R33_14335.
* L-Phenylalanine <=> 2-Phenylacetamide. L-Phenylalanine + Oxygen <=> 2-Phenylacetamide + CO2 (R00698, EC 1.11.1.21). Catalysed by catalase-peroxidase: katG (R5R33_01035), katG (R5R33_12310), katG (R5R33_16935).
* L-Phenylalanine <=> L-Tyrosine. Tetrahydrobiopterin + L-Phenylalanine + Oxygen <=> Dihydrobiopterin + L-Tyrosine + H2O (R01795, EC 1.14.16.1). Catalysed by phenylalanine-4-hydroxylase: phhA (R5R33_01125).
* 4-Hydroxyphenylacetate <=> 3,4-Dihydroxyphenylacetate. 4-Hydroxyphenylacetate + Oxygen + NADH + H+ <=> 3,4-Dihydroxyphenylacetate + NAD+ + H2O (R02698, EC 1.14.14.9). Catalysed by 4-hydroxyphenylacetate 3-hydroxylase, reductase component: R5R33_14660.
* Mandelonitrile <=> Prunasin. Prunasin + H2O <=> Mandelonitrile + D-Glucose (R02558, EC 3.2.1.21). Catalysed by beta-glucosidase: R5R33_07040.
* Prunasin <=> Amygdalin. Prunasin + D-Glucose <=> Amygdalin + H2O (R02985, EC 3.2.1.21). Catalysed by beta-glucosidase: R5R33_07040.
* Quercetin <=> Isoquercitrin. Isoquercitrin + H2O <=> Quercetin + beta-D-Glucose (R13065, EC 3.2.1.21). Catalysed by beta-glucosidase: R5R33_07040.
* Feruloyl-CoA <=> 4-Hydroxy-3-methoxyphenyl-beta-hydroxypropanoyl-CoA. Feruloyl-CoA + H2O <=> 4-Hydroxy-3-methoxyphenyl-beta-hydroxypropanoyl-CoA (R05772, EC 4.1.2.61). Catalysed by feruloyl-CoA hydratase/lyase: R5R33_07785.
* 4-Hydroxy-3-methoxyphenyl-beta-hydroxypropanoyl-CoA <=> 4-Hydroxy-3-methoxy-benzaldehyde. 4-Hydroxy-3-methoxyphenyl-beta-hydroxypropanoyl-CoA <=> 4-Hydroxy-3-methoxy-benzaldehyde + Acetyl-CoA (R05773, EC 4.1.2.61). Catalysed by feruloyl-CoA hydratase/lyase: R5R33_07785.
* 4-Hydroxy-3-methoxy-benzaldehyde <=> Vanillate. 4-Hydroxy-3-methoxy-benzaldehyde + NAD+ + H2O <=> Vanillate + NADH + H+ (R05699, EC 1.2.1.67). Catalysed by vanillin dehydrogenase: R5R33_01765.
* 4-Coumaryl alcohol <=> p-Hydroxyphenyl lignin (R04007, EC 1.11.1.21). Catalysed by catalase-peroxidase: katG.
* Coniferyl alcohol <=> Guaiacyl lignin (R02596, EC 1.11.1.21). Catalysed by catalase-peroxidase: katG.
* Sinapyl alcohol <=> Syringyl lignin (R03919, EC 1.11.1.21). Catalysed by catalase-peroxidase: katG.
* Itaconate <=> Itaconyl-CoA. ATP + Itaconate + CoA <=> ADP + Orthophosphate + Itaconyl-CoA (R02404, EC 6.2.1.5). Catalysed by succinyl-CoA synthetase alpha subunit: sucD; succinyl-CoA synthetase beta subunit: sucC.
* Glycerone phosphate <=> Methylglyoxal. Glycerone phosphate <=> Methylglyoxal + Orthophosphate (R01016, EC 4.2.3.3). Catalysed by methylglyoxal synthase: R5R33_05745.
* D-Fructose 6-phosphate <=> D-Fructose 1,6-bisphosphate. Diphosphate + D-Fructose 6-phosphate <=> Orthophosphate + D-Fructose 1,6-bisphosphate (R00764, EC 2.7.1.90). Catalysed by ATP-dependent phosphofructokinase / diphosphate-dependent phosphofructokinase: R5R33_04980.
* GTP <=> GMP. GTP + H2O <=> GMP + Diphosphate (R00426, EC 3.6.1.9). Catalysed by nucleoside triphosphate diphosphatase: mazG.
* GTP <=> Guanosine 3'-diphosphate 5'-triphosphate. ATP + GTP <=> AMP + Guanosine 3'-diphosphate 5'-triphosphate (R00429, EC 2.7.6.5). Catalysed by GTP pyrophosphokinase: relA (R5R33_02600); GTP diphosphokinase / guanosine-3',5'-bis(diphosphate) 3'-diphosphatase: spoT (R5R33_09930).
* Guanosine 3'-diphosphate 5'-triphosphate <=> Guanosine 3',5'-bis(diphosphate). Guanosine 3'-diphosphate 5'-triphosphate + H2O <=> Guanosine 3',5'-bis(diphosphate) + Orthophosphate (R03409, EC 3.6.1.11, 3.6.1.40). Catalysed by exopolyphosphatase / guanosine-5'-triphosphate,3'-diphosphate pyrophosphatase: R5R33_06620.
* Guanosine 3',5'-bis(diphosphate) <=> GDP. Guanosine 3',5'-bis(diphosphate) + H2O <=> GDP + Diphosphate (R00336, EC 3.1.7.2). Catalysed by GTP diphosphokinase / guanosine-3',5'-bis(diphosphate) 3'-diphosphatase: spoT.
* GDP <=> GTP. GTP + Pyruvate <=> GDP + Phosphoenolpyruvate (R00430, EC 2.7.1.40). Catalysed by pyruvate kinase: pyk.
* GTP <=> 3',5'-Cyclic GMP. GTP <=> 3',5'-Cyclic GMP + Diphosphate (R00434, EC 4.6.1.1). Catalysed by adenylate cyclase: R5R33_02800, R5R33_03710.
* Xanthosine 5'-phosphate <=> Xanthosine. Xanthosine 5'-phosphate + H2O <=> Xanthosine + Orthophosphate (R02719, EC 3.1.3.5). Catalysed by 5'-nucleotidase: R5R33_00680.
* dGTP <=> dGMP. dGTP + H2O <=> dGMP + Diphosphate (R01855, EC 3.6.1.-). Catalysed by XTP/dITP diphosphohydrolase: rdgB (R5R33_08590).
* Deoxyguanosine <=> dGMP. dGMP + H2O <=> Deoxyguanosine + Orthophosphate (R01968, EC 3.1.3.5). Catalysed by 5'-nucleotidase: R5R33_00680.
* Dihydrofolate <=> Folate. Dihydrofolate + NAD+ <=> Folate + NADH + H+ (R02235, EC 1.5.1.3). Catalysed by dihydrofolate reductase: R5R33_11980.
* Folate <=> Tetrahydrofolate. Tetrahydrofolate + 2 NAD+ <=> Folate + 2 NADH + 2 H+ (R00937, EC 1.5.1.3). Catalysed by dihydrofolate reductase: R5R33_11980.
* Tetrahydrofolate <=> 10-Formyltetrahydrofolate. 10-Formyltetrahydrofolate + H2O <=> Formate + Tetrahydrofolate (R00944, EC 3.5.1.10). Catalysed by formyltetrahydrofolate deformylase: purU (R5R33_14080).
* Folinic acid <=> 5,10-Methenyltetrahydrofolate. ATP + Folinic acid + H+ <=> ADP + Orthophosphate + 5,10-Methenyltetrahydrofolate (R02301, EC 6.3.3.2). Catalysed by 5-formyltetrahydrofolate cyclo-ligase: R5R33_11845.
* Tetrahydrofolate <=> 10-Formyltetrahydrofolate. L-Methionyl-tRNA + 10-Formyltetrahydrofolate <=> Tetrahydrofolate + N-Formylmethionyl-tRNA (R03940, EC 2.1.2.9). Catalysed by methionyl-tRNA formyltransferase: fmt (R5R33_09400).
* Tetrahydrofolate <=> 5,10-Methenyltetrahydrofolate. 5'-Phosphoribosylglycinamide + 5,10-Methenyltetrahydrofolate + H2O <=> 5'-Phosphoribosyl-N-formylglycinamide + Tetrahydrofolate (R04326, EC 2.1.2.2). Catalysed by phosphoribosylglycinamide formyltransferase 1: purN.
* Folate <=> Tetrahydrofolate. Tetrahydrofolate + 2 NADP+ <=> Folate + 2 NADPH + 2 H+ (R00940, EC 1.5.1.3). Catalysed by dihydrofolate reductase: R5R33_11980.
* Dihydrofolate <=> Folate. Dihydrofolate + NADP+ <=> Folate + NADPH + H+ (R02236, EC 1.5.1.3). Catalysed by dihydrofolate reductase: R5R33_11980.
* Thiosulfate <=> Sulfite. Thiosulfate + Cyanide ion <=> Sulfite + Thiocyanate (R01931, EC 2.8.1.1). Catalysed by thiosulfate/3-mercaptopyruvate sulfurtransferase: R5R33_01175, R5R33_08400.
* Sulfite <=> Sulfate. Sulfite + H2O + 2 Ferricytochrome c <=> Sulfate + 2 Ferrocytochrome c + 2 H+ (R00528, EC 1.8.2.1). Catalysed by sulfite dehydrogenase (cytochrome) subunit A: R5R33_08305.
* P1,P4-Bis(5'-adenosyl)tetraphosphate <=> ADP. P1,P4-Bis(5'-adenosyl)tetraphosphate + H2O <=> 2 ADP (R00125, EC 3.6.1.41). Catalysed by bis(5'-nucleosyl)-tetraphosphatase (symmetrical): R5R33_07520.
* AMP <=> Adenine. AMP + H2O <=> Adenine + D-Ribose 5-phosphate (R00182, EC 3.2.2.4). Catalysed by pyrimidine/purine-5'-nucleotide nucleosidase: ppnN (R5R33_16210).
* Adenosine <=> Adenine. Adenosine + Orthophosphate <=> Adenine + alpha-D-Ribose 1-phosphate (R01561, EC 2.4.2.1). Catalysed by purine-nucleoside/S-methyl-5'-thioadenosine phosphorylase / adenosine deaminase: pgeF.
* ATP <=> AMP. ATP + H2O <=> AMP + Diphosphate (R00087, EC 3.6.1.9). Catalysed by nucleoside triphosphate diphosphatase: mazG.
* ATP <=> 3',5'-Cyclic AMP. ATP <=> 3',5'-Cyclic AMP + Diphosphate (R00089, EC 4.6.1.1). Catalysed by adenylate cyclase: R5R33_02800, R5R33_03710.
* 3',5'-Cyclic AMP <=> AMP. 3',5'-Cyclic AMP + H2O <=> AMP (R00191, EC 3.1.4.53). Catalysed by 3',5'-cyclic-AMP phosphodiesterase: R5R33_12205.
* dATP <=> dADP. dATP + Pyruvate <=> dADP + Phosphoenolpyruvate (R01138, EC 2.7.1.40). Catalysed by pyruvate kinase: pyk.
* dADP <=> dAMP. ATP + dAMP <=> ADP + dADP (R01547, EC 2.7.4.3). Catalysed by adenylate kinase: adk.
* dAMP <=> Deoxyadenosine. dAMP + H2O <=> Deoxyadenosine + Orthophosphate (R02088, EC 3.1.3.5). Catalysed by 5'-nucleotidase: R5R33_00680.
* L-Methionine <=> L-Methionine S-oxide. L-Methionine + Thioredoxin disulfide + H2O <=> L-Methionine S-oxide + Thioredoxin (R02025, EC 1.8.4.14). Catalysed by L-methionine (R)-S-oxide reductase: R5R33_17040.
* Cob(I)yrinate a,c diamide <=> Adenosyl cobyrinate a,c diamide. Cob(I)yrinate a,c diamide + ATP <=> Adenosyl cobyrinate a,c diamide + Triphosphate (R05220, EC 2.5.1.17). Catalysed by cob(I)alamin adenosyltransferase: cobO.
* Dimethylallyl diphosphate <=> tRNA containing 6-isopentenyladenosine. Dimethylallyl diphosphate + tRNA adenine <=> Diphosphate + tRNA containing 6-isopentenyladenosine (R01122, EC 2.5.1.75). Catalysed by tRNA dimethylallyltransferase: miaA (R5R33_08360).
* 3-Methyl-2-oxobutanoic acid <=> L-Valine. L-Valine + Pyruvate <=> 3-Methyl-2-oxobutanoic acid + L-Alanine (R01215, EC 2.6.1.66). Catalysed by alanine-synthesizing transaminase: R5R33_02860.
* 3-Methyl-2-oxobutanoic acid <=> L-Valine. L-Valine + H2O + NAD+ <=> 3-Methyl-2-oxobutanoic acid + Ammonia + NADH + H+ (R01434, EC 1.4.1.9). Catalysed by leucine dehydrogenase: R5R33_02495.
* 3-Methyl-2-oxobutanoic acid <=> [Dihydrolipoyllysine-residue (2-methylpropanoyl)transferase] S-(2-methylpropanoyl)dihydrolipoyllysine. 3-Methyl-2-oxobutanoic acid + Enzyme N6-(lipoyl)lysine <=> [Dihydrolipoyllysine-residue (2-methylpropanoyl)transferase] S-(2-methylpropanoyl)dihydrolipoyllysine + CO2 (R01701, EC 1.2.4.4). Catalysed by 2-oxoisovalerate dehydrogenase E1 component subunit alpha: pdhA; 2-oxoisovalerate dehydrogenase E1 component subunit beta: R5R33_09605; 2-oxoisovalerate dehydrogenase E1 component: R5R33_07890.
* 2-Oxobutanoate <=> 2-(alpha-Hydroxypropyl)thiamine diphosphate. 2-Oxobutanoate + Thiamin diphosphate <=> 2-(alpha-Hydroxypropyl)thiamine diphosphate + CO2 (R10996, EC 1.2.4.4). Catalysed by 2-oxoisovalerate dehydrogenase E1 component subunit alpha: pdhA; 2-oxoisovalerate dehydrogenase E1 component subunit beta: R5R33_09605; 2-oxoisovalerate dehydrogenase E1 component: R5R33_07890.
* 2-(alpha-Hydroxypropyl)thiamine diphosphate <=> Enzyme N6-(S-propyldihydrolipoyl)lysine. 2-(alpha-Hydroxypropyl)thiamine diphosphate + Enzyme N6-(lipoyl)lysine <=> Enzyme N6-(S-propyldihydrolipoyl)lysine + Thiamin diphosphate (R10997, EC 1.2.4.4). Catalysed by 2-oxoisovalerate dehydrogenase E1 component subunit alpha: pdhA; 2-oxoisovalerate dehydrogenase E1 component subunit beta: R5R33_09605; 2-oxoisovalerate dehydrogenase E1 component: R5R33_07890.
* (S)-3-Methyl-2-oxopentanoic acid <=> L-Isoleucine. L-Isoleucine + NAD+ + H2O <=> (S)-3-Methyl-2-oxopentanoic acid + Ammonia + NADH + H+ (R02196, EC 1.4.1.9). Catalysed by leucine dehydrogenase: R5R33_02495.
* (S)-3-Methyl-2-oxopentanoic acid <=> [Dihydrolipoyllysine-residue (2-methylpropanoyl)transferase] S-(2-methylbutanoyl)dihydrolipoyllysine. (S)-3-Methyl-2-oxopentanoic acid + Enzyme N6-(lipoyl)lysine <=> [Dihydrolipoyllysine-residue (2-methylpropanoyl)transferase] S-(2-methylbutanoyl)dihydrolipoyllysine + CO2 (R04225, EC 1.2.4.4). Catalysed by 2-oxoisovalerate dehydrogenase E1 component subunit alpha: pdhA; 2-oxoisovalerate dehydrogenase E1 component subunit beta: R5R33_09605; 2-oxoisovalerate dehydrogenase E1 component: R5R33_07890.
* (S)-2-Methylbutanoyl-CoA <=> [Dihydrolipoyllysine-residue (2-methylpropanoyl)transferase] S-(2-methylbutanoyl)dihydrolipoyllysine. (S)-2-Methylbutanoyl-CoA + Enzyme N6-(dihydrolipoyl)lysine <=> CoA + [Dihydrolipoyllysine-residue (2-methylpropanoyl)transferase] S-(2-methylbutanoyl)dihydrolipoyllysine (R03174, EC 2.3.1.168). Catalysed by 2-oxoisovalerate dehydrogenase E2 component (dihydrolipoyl transacylase): R5R33_00235, R5R33_09610.
* D-Fructose 1-phosphate <=> Glycerone phosphate. D-Fructose 1-phosphate <=> Glycerone phosphate + D-Glyceraldehyde (R02568, EC 4.1.2.13). Catalysed by fructose-bisphosphate aldolase, class II: fba.
* beta-D-Glucose <=> beta-D-Glucose 6-phosphate. ATP + beta-D-Glucose <=> ADP + beta-D-Glucose 6-phosphate (R01600, EC 2.7.1.2). Catalysed by glucokinase: glk.
* CTP <=> CMP. CTP + H2O <=> CMP + Diphosphate (R00515, EC 3.6.1.9, 3.6.1.-). Catalysed by nucleoside triphosphate diphosphatase: mazG; nucleoside triphosphate pyrophosphatase: R5R33_14375.
* CMP <=> Cytosine. CMP + H2O <=> Cytosine + D-Ribose 5-phosphate (R00510, EC 3.2.2.10). Catalysed by pyrimidine/purine-5'-nucleotide nucleosidase: ppnN.
* CMP <=> Cytidine. CMP + H2O <=> Cytidine + Orthophosphate (R00511, EC 3.1.3.5). Catalysed by 5'-nucleotidase: R5R33_00680.
* Uracil <=> Cytosine. Cytosine + H2O <=> Uracil + Ammonia (R00974, EC 3.5.4.1). Catalysed by cytosine/creatinine deaminase: R5R33_04230.
* CDP <=> CMP. ATP + CMP <=> ADP + CDP (R00512, EC 2.7.4.25). Catalysed by CMP/dCMP kinase: cmk (R5R33_02305).
* dCTP <=> dUTP. dCTP + H2O <=> dUTP + Ammonia (R02325, EC 3.5.4.13). Catalysed by dCTP deaminase: dcd (R5R33_04440).
* dUDP <=> dUMP. ATP + dUMP <=> ADP + dUDP (R02098, EC 2.7.4.9). Catalysed by dTMP kinase: tmk.
* Glutaconyl-1-CoA <=> Crotonoyl-CoA. Glutaconyl-1-CoA <=> Crotonoyl-CoA + CO2 (R03028, EC 1.3.8.6, 7.2.4.5). Catalysed by carboxybiotin decarboxylase: R5R33_03000.
* D-Lysine <=> Cadaverine. D-Lysine <=> Cadaverine + CO2 (R12305, EC 4.1.1.116). Catalysed by D-ornithine/D-lysine decarboxylase: lysA (R5R33_10215).
* L-Serine <=> D-Serine (R00589, EC 5.1.1.10). Catalysed by amino-acid racemase: R5R33_08935.
* L-Serine <=> Dehydroalanine. L-Serine <=> Dehydroalanine + H2O (R00590, EC 4.3.1.17). Catalysed by L-serine dehydratase: R5R33_01225.
* L-Serine <=> 5,10-Methylenetetrahydromethanopterin. L-Serine + 5,6,7,8-Tetrahydromethanopterin <=> 5,10-Methylenetetrahydromethanopterin + Glycine + H2O (R09099, EC 2.1.2.1). Catalysed by glycine hydroxymethyltransferase: glyA.
* Chitin <=> N-Acetyl-D-glucosamine. Chitin + H2O <=> N-Acetyl-D-glucosamine + Chitin (R01206, EC 3.2.1.14). Catalysed by chitinase: R5R33_04405, R5R33_04410.
* N-Acetyl-D-glucosamine <=> N-Acetyl-alpha-D-glucosamine 1-phosphate. N-Acetyl-D-glucosamine + ATP <=> N-Acetyl-alpha-D-glucosamine 1-phosphate + ADP (R08968, EC 2.7.1.162, 2.7.1.-). Catalysed by N-acetylmuramate 1-kinase: R5R33_07495.
* Chitin <=> Chitobiose. Chitin + H2O <=> Chitobiose + Chitin (R02334, EC 3.2.1.14). Catalysed by chitinase: R5R33_04405, R5R33_04410.
* Chitobiose <=> N-Acetyl-D-glucosamine. Chitobiose + H2O <=> 2 N-Acetyl-D-glucosamine (R00022, EC 3.2.1.52). Catalysed by beta-N-acetylhexosaminidase: R5R33_16095, R5R33_16385, nagZ (R5R33_17320); hexosaminidase: R5R33_14955.
* Uroporphyrinogen I <=> Coproporphyrinogen I. Uroporphyrinogen I <=> Coproporphyrinogen I + 4 CO2 (R04972, EC 4.1.1.37). Catalysed by uroporphyrinogen decarboxylase: hemE.
* Heme <=> Heme O. Heme + H2O + trans,trans-Farnesyl diphosphate <=> Heme O + Diphosphate (R07411, EC 2.5.1.141). Catalysed by heme o synthase: cyoE (R5R33_09255), cyoE (R5R33_11470).
* Heme O <=> Heme A. Heme O + H2O + 2 Acceptor <=> Heme A + 2 Reduced acceptor (R07412, EC 1.17.99.9). Catalysed by heme a synthase: R5R33_09260.
* L-Proline <=> Hydroxyproline. L-Proline + 2-Oxoglutarate + Oxygen <=> Hydroxyproline + Succinate + CO2 (R01252, EC 1.14.11.2). Catalysed by prolyl 4-hydroxylase: R5R33_01470.
* Hydroxyproline <=> L-1-Pyrroline-3-hydroxy-5-carboxylate. Hydroxyproline + NAD+ <=> L-1-Pyrroline-3-hydroxy-5-carboxylate + NADH + H+ (R03291, EC 1.5.1.2). Catalysed by pyrroline-5-carboxylate reductase: proC.
* Hydroxyproline <=> L-1-Pyrroline-3-hydroxy-5-carboxylate. Hydroxyproline + NADP+ <=> L-1-Pyrroline-3-hydroxy-5-carboxylate + NADPH + H+ (R03293, EC 1.5.1.2). Catalysed by pyrroline-5-carboxylate reductase: proC.
